guadinomine B biosynthesis in an organism or community that the file does not name
Subsystem of output_orthofinder_from_IAI1 (PaulineGHG/aucomana), a genome-scale metabolic model of an organism or community that the file does not name. It holds 3 reactions and 5 genes.

1. carbamoyl phosphate synthetase small subunit, glutamine amidotransferase (RXN-16909)
   hydrogencarbonate + ATP -> carboxyphosphate + ADP  (cytosol)
   Genes: (c0040) or (c0041)

2. carbamoyl phosphate synthetase small subunit, glutamine amidotransferase (RXN-16910)
   carboxyphosphate + ammonium -> carbamate + phosphate + 2 H+  (cytosol)
   Genes: (c0040) or (c0041)

3. putative carbamate kinase (RXN-14196)
   carbamate + ATP <-> carbamoyl phosphate + ADP  (cytosol)
   Genes: (c3452) or (c0444) or (c0041) or (c0635) or (c0040)

Genes: c3452, c0444, c0041, c0635, c0040